Cofactor and Prosthetic Group Biosynthesis in Paenibacillus ihumii AT5
Subsystem of EMBL GEMs Paenibacillus ihumii AT5, a genome-scale metabolic model of Paenibacillus ihumii AT5. It holds 112 reactions and 102 genes.
The model file names no subsystems; reactions are grouped by the subsystem or pathway that their identifiers have in BiGG, VMH, KEGG or MetaCyc, so a group may be only a fragment of its pathway.

reaction | equation | compartment | EC | gene rule | PMID
Acyl-carrier protein synthase | Apoprotein + CoA -> Acyl carrier protein + H+ + Adenosine 3',5'-bisphosphate | cytosol | 2.7.8.7 | WP_055106537.1 | -
4-amino-4-deoxychorismate synthase | Chorismate + L-Glutamine -> 4-amino-4-deoxychorismate + L-Glutamate | cytosol | 2.6.1.85 | WP_055105415.1 and WP_055105416.1 | -
4-aminobenzoate synthase | 4-amino-4-deoxychorismate -> 4-Aminobenzoate + H+ + Pyruvate | cytosol | 4.1.3.38 | WP_055105200.1 or WP_055105417.1 | -
1-deoxy-D-xylulose 5-phosphate synthase | Glyceraldehyde 3-phosphate + H+ + Pyruvate -> CO2 + 1-deoxy-D-xylulose 5-phosphate | cytosol | 2.2.1.7 | WP_055107694.1 | -
1-deoxy-D-xylulose reductoisomerase | 1-deoxy-D-xylulose 5-phosphate + H+ + NADPH -> 2-C-methyl-D-erythritol 4-phosphate + NADP+ | cytosol | 1.1.1.267 | WP_055108428.1 | -
2-C-methyl-D-erythritol 4-phosphate cytidylyltransferase | 2-C-methyl-D-erythritol 4-phosphate + CTP + H+ -> 4-(cytidine 5'-diphospho)-2-C-methyl-D-erythritol + Diphosphate | cytosol | 2.7.7.60 | WP_055105049.1 | -
4-(cytidine 5'-diphospho)-2-C-methyl-D-erythritol kinase | 4-(cytidine 5'-diphospho)-2-C-methyl-D-erythritol + ATP -> 2-phospho-4-(cytidine 5'-diphospho)-2-C-methyl-D-erythritol + ADP + H+ | cytosol | 2.7.1.148 | WP_055105513.1 | -
2-C-methyl-D-erythritol 2,4-cyclodiphosphate synthase | 2-phospho-4-(cytidine 5'-diphospho)-2-C-methyl-D-erythritol -> 2-C-methyl-D-erythritol 2,4-cyclodiphosphate + CMP | cytosol | 4.6.1.12 | WP_055105050.1 | -
2C-methyl-D-erythritol 2,4 cyclodiphosphate dehydratase | 2-C-methyl-D-erythritol 2,4-cyclodiphosphate + NADH -> 1-hydroxy-2-methyl-2-(E)-butenyl 4-diphosphate + H2O + NAD+ | cytosol | - | WP_055105576.1 | -
1-hydroxy-2-methyl-2-(E)-butenyl 4-diphosphate reductase (dmpp) | H+ + 1-hydroxy-2-methyl-2-(E)-butenyl 4-diphosphate + NADH -> Dimethylallyl diphosphate + H2O + NAD+ | cytosol | 1.17.1.2 | WP_055107753.1 or WP_055108995.1 | -
Dimethylallyltranstransferase | Dimethylallyl diphosphate + Isopentenyl diphosphate -> Geranyl diphosphate + Diphosphate | cytosol | 2.5.1.1 | WP_055109295.1 or WP_055110072.1 or WP_074048696.1 | -
Geranyltranstransferase | Geranyl diphosphate + Isopentenyl diphosphate -> Farnesyl diphosphate + Diphosphate | cytosol | 2.5.1.10 | WP_055109295.1 or WP_055110072.1 or WP_074048696.1 | -
Heme O synthase | Farnesyl diphosphate + H2O + Protoheme -> Heme O + Diphosphate | cytosol | 2.5.1.- | WP_055105885.1 | -
Octaprenyl pyrophosphate synthase | Farnesyl diphosphate + 5 Isopentenyl diphosphate -> All-trans-Octaprenyl diphosphate + 5 Diphosphate | cytosol | 2.5.1.90 | WP_074048696.1 | -
1,4-dihydroxy-2-naphthoate octaprenyltransferase | 1,4-Dihydroxy-2-naphthoate + All-trans-Octaprenyl diphosphate -> 2-Demethylmenaquinone 8 + CO2 + H+ + Diphosphate | cytosol | - | WP_055106471.1 | -
S-adenosylmethione:2-demethylmenaquinone methyltransferase | 2-Demethylmenaquinone 8 + S-Adenosyl-L-methionine -> S-Adenosyl-L-homocysteine + H+ + Menaquinone 8 | cytosol | - | WP_055106228.1 | -
1,4-dihydroxy-2-naphthoate octaprenyltransferase | 1,4-Dihydroxy-2-naphthoate + H+ + All-trans-Octaprenyl diphosphate -> 2-Demethylmenaquinol 8 + CO2 + Diphosphate | cytosol | 2.5.1.74 | WP_055106200.1 or (WP_055107766.1 and WP_055107767.1) | -
S-adenosylmethione:2-demthylmenaquinole methyltransferase (menaquinone 8) | 2-Demethylmenaquinol 8 + S-Adenosyl-L-methionine -> S-Adenosyl-L-homocysteine + H+ + Menaquinol 8 | cytosol | 2.1.1.163 | WP_055107006.1 | -
1-hydroxy-2-methyl-2-(E)-butenyl 4-diphosphate reductase (ipdp) | H+ + 1-hydroxy-2-methyl-2-(E)-butenyl 4-diphosphate + NADH -> H2O + Isopentenyl diphosphate + NAD+ | cytosol | 1.17.1.2 | WP_055107753.1 or WP_055108995.1 | -
Pyridoxine 5'-phosphate synthase | 1-deoxy-D-xylulose 5-phosphate + NAD+ + O-Phospho-4-hydroxy-L-threonine -> CO2 + H+ + 2 H2O + NADH + Pyridoxine 5'-phosphate + Phosphate | cytosol | - | - | -
Pyridoxine 5'-phosphate oxidase | O2 + Pyridoxine 5'-phosphate -> Hydrogen peroxide + Pyridoxal 5'-phosphate | cytosol | 1.4.3.5 | WP_083484829.1 | -
Alanine transaminase | L-Alanine + Pyridoxal 5'-phosphate -> Pyridoxamine 5'-phosphate + Pyruvate | cytosol | - | - | -
Pyridoxamine 5'-phosphate oxidase | H2O + O2 + Pyridoxamine 5'-phosphate -> Hydrogen peroxide + Ammonium + Pyridoxal 5'-phosphate | cytosol | 1.4.3.5 | WP_083484829.1 | -
Thiazole phosphate synthesis | ATP + Dehydroglycine + 1-deoxy-D-xylulose 5-phosphate + H+ + IscS with bound sulfur + NADPH -> 4-Methyl-5-(2-phosphoethyl)-thiazole + AMP + CO2 + 2 H2O + IscS sulfur acceptor protein + NADP+ + Diphosphate | cytosol | - | - | -
Thiamine-phosphate diphosphorylase | 2-Methyl-4-amino-5-hydroxymethylpyrimidine diphosphate + 4-Methyl-5-(2-phosphoethyl)-thiazole + H+ -> Diphosphate + Thiamin monophosphate | cytosol | 2.5.1.3 | WP_055106571.1 or WP_055109305.1 | -
Thiamine-phosphate kinase | ATP + Thiamin monophosphate -> ADP + Thiamine diphosphate | cytosol | 2.7.4.16 | - | -
ISC Cysteine desulfuration | L-Cysteine + IscS sulfur acceptor protein -> L-Alanine + IscS with bound sulfur | cytosol | - | WP_055105160.1 | -
ISC [2Fe-2S] regeneration | [2Fe-1S] desulfurated iron-sulfur cluster + IscS with bound sulfur + IscU scaffold protein -> 4 H+ + IscS sulfur acceptor protein + IscU with bound [2Fe-2S] cluster | cytosol | - | (WP_055105160.1 and WP_055105863.1) or (WP_055105160.1 and WP_055108886.1) | -
ISC [2Fe-2S] Synthesis II | FADH2 + 2 Fe2+ + 2 IscS with bound sulfur + IscU with bound [2Fe-2S] cluster -> FAD + 6 H+ + 2 IscS sulfur acceptor protein + IscU with two bound [2Fe-2S] clusters | cytosol | - | WP_055105160.1 and WP_055105863.1 | -
ISC [4Fe-4S] Reduction | FADH2 + 2 H+ + IscU with two bound [2Fe-2S] clusters -> FAD + IscU with bound [4Fe-4S] cluster | cytosol | - | WP_055108886.1 or (WP_055105160.1 and WP_055105863.1) | -
ISC [4Fe-4S] Transfer | 4 H+ + IscU with bound [4Fe-4S] cluster -> [4Fe-4S] iron-sulfur cluster + IscU scaffold protein | cytosol | - | (WP_055105160.1 and WP_055105863.1) or (WP_055105860.1 and WP_055108886.1) | -
Lipoate synthase | [4Fe-4S] iron-sulfur cluster + 2 S-Adenosyl-L-methionine + H+ + NAD+ + Octanoate (protein bound) -> [2Fe-2S] iron-sulfur cluster + 2 5'-Deoxyadenosine + 2 Fe2+ + Lipoate (protein bound) + 2 L-Methionine + NADH | cytosol | - | WP_055105896.1 | -
Biotin synthase | [2Fe-2S] iron-sulfur cluster + S-Adenosyl-L-methionine + Dethiobiotin -> [2Fe-1S] desulfurated iron-sulfur cluster + Biotin + 5'-Deoxyadenosine + H+ + L-Methionine | cytosol | - | - | -
Biotin synthase | Dethiobiotin + 2 Sulfur <-> Biotin + Hydrogen sulfide | cytosol | 2.8.1.6 | - | -
5'-deoxyadenosine nuclosidase | 5'-Deoxyadenosine + H2O -> 5'-deoxyribose + Adenine | cytosol | - | - | -
Ferrochelatase | Fe2+ + Protoporphyrin -> 2 H+ + Protoheme | cytosol | 4.99.1.1 | WP_055110249.1 | -
Sirohydrochlorin ferrochelatase | Fe2+ + Sirohydrochlorin -> 3 H+ + Siroheme | cytosol | 4.99.1.4 | WP_055105568.1 | -
ISC [2Fe-2S] Transfer | 4 H+ + IscU with bound [2Fe-2S] cluster -> [2Fe-2S] iron-sulfur cluster + IscU scaffold protein | cytosol | - | (WP_055105160.1 and WP_055105863.1) or (WP_055105860.1 and WP_055108886.1) | -
MoaD sulfuration (nadh, assumed) | IscS with bound sulfur + MoaD Protein with bound AMP + NADH -> AMP + IscS sulfur acceptor protein + MoaD Protein with thiocarboxylate + NAD+ | cytosol | - | - | -
Molybdopterin synthase | Cyclic pyranopterin monophosphate + Cu2+ + 2 MoaD Protein with thiocarboxylate -> 5 H+ + 2 MoaD Protein with carboxylate + Molybdopterin | cytosol | - | - | -
Molybdopterin synthase sulfurylase | ATP + H+ + MoaD Protein with carboxylate -> MoaD Protein with bound AMP + Diphosphate | cytosol | - | WP_055105145.1 | -
Molybdopterin adenylyltransferase | ATP + H+ + Molybdopterin -> Adenylated molybdopterin + Diphosphate | cytosol | 2.7.7.75 | WP_055105663.1 | -
Bis-molybdenum cofactor synthase | Molybdenum cofactor + Adenylated molybdopterin -> AMP + Bis-molybdenum cofactor + Cu2+ | cytosol | - | WP_055108031.1 | -
Bis-molybdopterin guanine dinucleotide synthase (single GDP) | Bis-molybdenum cofactor + GTP + H+ -> Bis-molybdopterin mono-guanine dinucleotide + Diphosphate | cytosol | - | WP_055106135.1 | -
Bis-molybdopterin guanine dinucleotide synthase | Bis-molybdopterin mono-guanine dinucleotide + GTP + H+ -> Bis-molybdopterin guanine dinucleotide + Diphosphate | cytosol | - | WP_055106135.1 | -
Molybdenum cofactor synthase | 2 H+ + Molybdate + Adenylated molybdopterin -> AMP + Cu2+ + H2O + Molybdenum cofactor | cytosol | - | WP_055108031.1 | -
Dihydrofolate synthase | ATP + Dihydropteroate + L-Glutamate -> ADP + 7,8-Dihydrofolate + H+ + Phosphate | cytosol | 6.3.2.17 | WP_055105557.1 | -
Dihydrofolate reductase | 7,8-Dihydrofolate + H+ + NADPH <-> NADP+ + 5,6,7,8-Tetrahydrofolate | cytosol | 1.5.1.3 | WP_055108009.1 | -
Glutamyl-tRNA synthetase | ATP + L-Glutamate + TRNA (Glu) -> AMP + L-Glutamyl-tRNA(Glu) + Diphosphate | cytosol | 6.1.1.24 | WP_055105051.1 | -
Glutamyl-tRNA reductase | L-Glutamyl-tRNA(Glu) + H+ + NADPH -> L-Glutamate 1-semialdehyde + NADP+ + TRNA (Glu) | cytosol | 1.2.1.70 | WP_055105569.1 | -
Glutamate-1-semialdehyde aminotransferase | L-Glutamate 1-semialdehyde <-> 5-Amino-4-oxopentanoate | cytosol | 5.4.3.8 | WP_055105564.1 or WP_055106508.1 | -
Porphobilinogen synthase | 2 5-Amino-4-oxopentanoate -> H+ + 2 H2O + Porphobilinogen | cytosol | 4.2.1.24 | WP_055105565.1 | -
Hydroxymethylbilane synthase | H2O + 4 Porphobilinogen -> Hydroxymethylbilane + 4 Ammonium | cytosol | 4.3.1.8 | WP_055105567.1 | -
Uroporphyrinogen-III synthase | Hydroxymethylbilane -> H2O + Uroporphyrinogen III | cytosol | 4.2.1.75 | WP_055105566.1 | -
Uroporphyrinogen methyltransferase | 2 S-Adenosyl-L-methionine + Uroporphyrinogen III -> 2 S-Adenosyl-L-homocysteine + Dihydrosirohydrochlorin + H+ | cytosol | 2.1.1.107 | WP_055105566.1 | -
Sirohydrochlorin dehydrogenase (NAD) | Dihydrosirohydrochlorin + NAD+ -> H+ + NADH + Sirohydrochlorin | cytosol | 1.3.1.76 | WP_055105568.1 | -
Uroporphyrinogen decarboxylase (uroporphyrinogen III) | 4 H+ + Uroporphyrinogen III -> 4 CO2 + Coproporphyrinogen III | cytosol | 4.1.1.37 | WP_055108722.1 | -
Coproporphyrinogen oxidase (O2 required) | Coproporphyrinogen III + 2 H+ + O2 -> 2 CO2 + 2 H2O + Protoporphyrinogen IX | cytosol | 1.3.3.3 | WP_055110011.1 | -
Protoporphyrinogen oxidase (aerobic) | 1.5 O2 + Protoporphyrinogen IX -> 3 H2O + Protoporphyrin | cytosol | 1.3.3.4 | WP_055108721.1 | -
Oxygen Independent coproporphyrinogen-III oxidase | 2 S-Adenosyl-L-methionine + Coproporphyrinogen III -> 2 CO2 + 2 5'-Deoxyadenosine + 2 L-Methionine + Protoporphyrinogen IX | cytosol | 1.3.99.22 | WP_055109048.1 | -
O-Phospho-4-hydroxy-L-threonine:2-oxoglutarate aminotransferase | L-Glutamate + 2-Oxo-3-hydroxy-4-phosphobutanoate <-> 2-Oxoglutarate + O-Phospho-4-hydroxy-L-threonine | cytosol | 2.6.1.52 | WP_055108988.1 | -
Aspartate 1-decarboxylase | L-Aspartate + H+ -> Beta-Alanine + CO2 | cytosol | 4.1.1.15 | WP_055107800.1 | -
Pantothenate synthase | Beta-Alanine + ATP + (R)-Pantoate -> AMP + H+ + (R)-Pantothenate + Diphosphate | cytosol | 6.3.2.1 | WP_055107799.1 | -
Pantothenate kinase | ATP + (R)-Pantothenate -> D-4'-Phosphopantothenate + ADP + H+ | cytosol | 2.7.1.33 | WP_055105412.1 | -
L-aspartate oxidase | L-Aspartate + O2 -> H+ + Hydrogen peroxide + Iminoaspartate | cytosol | 1.4.3.16 | - | -
Quinolinate synthase | Dihydroxyacetone phosphate + Iminoaspartate -> 2 H2O + Phosphate + Quinolinate | cytosol | 2.5.1.72 | WP_055105409.1 | -
Nicotinate-nucleotide diphosphorylase (carboxylating) | 2 H+ + 5-Phospho-alpha-D-ribose 1-diphosphate + Quinolinate -> CO2 + Nicotinate D-ribonucleotide + Diphosphate | cytosol | 2.4.2.19 | WP_055105411.1 | -
Biotin synthase | S-Adenosyl-L-methionine + Dethiobiotin + Sulfur -> Biotin + 5'-Deoxyadenosine + H+ + L-Methionine | cytosol | 2.8.1.6 | WP_055109045.1 | -
Cyclic pyranopterin monophosphate synthase | GTP + H2O -> Cyclic pyranopterin monophosphate + Diphosphate | cytosol | 4.1.99.18 | WP_055105664.1 and WP_055105954.1 | -
3,4-Dihydroxy-2-butanone-4-phosphate synthase | D-Ribulose 5-phosphate -> 3,4-dihydroxy-2-butanone 4-phosphate + Formate + H+ | cytosol | 4.1.99.12 | WP_055107724.1 | -
Riboflavin synthase | 4-(1-D-Ribitylamino)-5-aminouracil + 3,4-dihydroxy-2-butanone 4-phosphate -> 6,7-Dimethyl-8-(1-D-ribityl)lumazine + 2 H2O + Phosphate | cytosol | 2.5.1.78 | WP_055107725.1 or (WP_055107723.1 and WP_055107725.1) | -
Riboflavin synthase | 2 6,7-Dimethyl-8-(1-D-ribityl)lumazine -> 4-(1-D-Ribitylamino)-5-aminouracil + Riboflavin | cytosol | 2.5.1.9 | WP_055107723.1 and WP_055107725.1 | -
Riboflavin kinase | ATP + Riboflavin -> ADP + FMN + H+ | cytosol | 2.7.1.26 | WP_055108416.1 | -
FMN adenylyltransferase | ATP + FMN + H+ -> FAD + Diphosphate | cytosol | 2.7.7.2 | WP_055108416.1 | -
FMN reductase | FMN + H+ + NADH -> Reduced FMN + NAD+ | cytosol | 1.5.1.42 | WP_055106685.1 or WP_055108297.1 or WP_083484747.1 | -
FMN reductase | FMN + H+ + NADPH -> Reduced FMN + NADP+ | cytosol | 1.5.1.39 | WP_055106685.1 or WP_083484747.1 | -
Erythrose 4-phosphate dehydrogenase | D-Erythrose 4-phosphate + H2O + NAD+ <-> 4-Phospho-D-erythronate + 2 H+ + NADH | cytosol | 1.2.1.72 | - | -
Erythronate 4-phosphate (4per) dehydrogenase | 4-Phospho-D-erythronate + NAD+ <-> H+ + NADH + 2-Oxo-3-hydroxy-4-phosphobutanoate | cytosol | 1.1.1.290 | - | -
Glutathione oxidoreductase | Oxidized glutathione + H+ + NADPH <-> 2 Reduced glutathione + NADP+ | cytosol | 1.8.1.7 | - | -
GTP cyclohydrolase I | GTP + H2O -> 2-Amino-4-hydroxy-6-(erythro-1,2,3-trihydroxypropyl)dihydropteridine triphosphate + Formate + H+ | cytosol | 3.5.4.16 | WP_055106528.1 or WP_055109080.1 | -
Dihydroneopterin triphosphate pyrophosphatase | 2-Amino-4-hydroxy-6-(erythro-1,2,3-trihydroxypropyl)dihydropteridine triphosphate + H2O -> Dihydroneopterin monophosphate + H+ + Diphosphate | cytosol | 3.6.1.67 | WP_055107411.1 or WP_055108797.1 or WP_055109049.1 or WP_055109296.1 | -
Dihydroneopterin monophosphate dephosphorylase | Dihydroneopterin monophosphate + H2O -> Dihydroneopterin + Phosphate | cytosol | 3.6.1.- | WP_055108797.1 or WP_055109049.1 or WP_083485177.1 | -
GTP cyclohydrolase II (25drapp) | GTP + 3 H2O -> 2,5-Diamino-6-(ribosylamino)-4-(3H)-pyrimidinone 5'-phosphate + Formate + 2 H+ + Diphosphate | cytosol | 3.5.4.25 | - | -
Diaminohydroxyphosphoribosylaminopryrimidine deaminase (25drapp) | 2,5-Diamino-6-(ribosylamino)-4-(3H)-pyrimidinone 5'-phosphate + H+ + H2O -> 5-Amino-6-(5'-phosphoribosylamino)uracil + Ammonium | cytosol | 3.5.4.26 | WP_055110082.1 | -
5-amino-6-(5-phosphoribosylamino)uracil reductase | 5-Amino-6-(5'-phosphoribosylamino)uracil + H+ + NADPH -> 5-Amino-6-(5'-phosphoribitylamino)uracil + NADP+ | cytosol | 1.1.1.193 | WP_055110082.1 | -
Pyrimidine phosphatase | 5-Amino-6-(5'-phosphoribitylamino)uracil + H2O -> 4-(1-D-Ribitylamino)-5-aminouracil + Phosphate | cytosol | 3.1.3.- | - | -
GTP diphosphokinase | ATP + GTP -> AMP + Guanosine 3'-diphosphate 5'-triphosphate + H+ | cytosol | 2.7.6.5 | WP_055105139.1 or WP_055108678.1 | -
Guanosine 3'-diphosphate 5'-triphosphate 3'-diphosphatase | Guanosine 3'-diphosphate 5'-triphosphate + H2O -> GTP + Diphosphate | cytosol | 3.1.7.2 | - | -
Hydroxyethylthiazole kinase | 4-Methyl-5-(2-hydroxyethyl)-thiazole + ATP -> 4-Methyl-5-(2-phosphoethyl)-thiazole + ADP + H+ | cytosol | 2.7.1.50 | WP_055110379.1 | -
Hydroxymethylpyrimidine kinase (ATP) | 4-Amino-5-hydroxymethyl-2-methylpyrimidine + ATP -> 4-Amino-2-methyl-5-phosphomethylpyrimidine + ADP + H+ | cytosol | 2.7.1.49 | WP_055109306.1 | -
Phosphomethylpyrimidine kinase | 4-Amino-2-methyl-5-phosphomethylpyrimidine + ATP -> 2-Methyl-4-amino-5-hydroxymethylpyrimidine diphosphate + ADP | cytosol | 2.7.4.7 | WP_055109306.1 | -
2-Methyl-4-amino-5-hydroxymethylpyrimidine diphosphatase | 2-Methyl-4-amino-5-hydroxymethylpyrimidine diphosphate + H2O -> 4-Amino-2-methyl-5-phosphomethylpyrimidine + H+ + Phosphate | cytosol | - | WP_055109093.1 | -
Isochorismate synthase | Chorismate <-> Isochorismate | cytosol | 5.4.4.2 | WP_055110228.1 | -
Isochorismatase | H2O + Isochorismate -> 2,3-Dihydro-2,3-dihydroxybenzoate + Pyruvate | cytosol | 3.3.2.1 | WP_055108573.1 | -
2,3-dihydro-2,3-dihydroxybenzoate dehydrogenase | 2,3-Dihydro-2,3-dihydroxybenzoate + NAD+ <-> 2,3-Dihydroxybenzoate + H+ + NADH | cytosol | 1.3.1.28 | WP_055108574.1 or WP_083484990.1 | -
2,3-dihydroxybenzoate adenylate synthase | 2,3-Dihydroxybenzoate + ATP + H+ -> (2,3-Dihydroxybenzoyl)adenylate + Diphosphate | cytosol | 2.7.7.58 | WP_083485030.1 | -
Enterochelin synthase | 3 (2,3-Dihydroxybenzoyl)adenylate + 3 L-seryl-AMP -> 6 AMP + Enterochelin + 9 H+ | cytosol | - | - | -
Lipoyl(octanoyl) transferase | H+ + Octanoyl-ACP (n-C8:0ACP) -> Acyl carrier protein + Octanoate (protein bound) | cytosol | - | WP_083484943.1 | -
3-methyl-2-oxobutanoate hydroxymethyltransferase | 3-Methyl-2-oxobutanoate + H2O + 5,10-Methylenetetrahydrofolate -> 2-Dehydropantoate + 5,6,7,8-Tetrahydrofolate | cytosol | 2.1.2.11 | WP_055107798.1 | -
2-dehydropantoate 2-reductase | 2-Dehydropantoate + H+ + NADPH -> NADP+ + (R)-Pantoate | cytosol | 1.1.1.169 | WP_055107455.1 or WP_055109035.1 | -
NAD diphosphatase | H2O + NAD+ -> AMP + 2 H+ + NMN | cytosol | 3.6.1.9 | WP_055105984.1 | -
Nicotinamide-nucleotide adenylyltransferase | ATP + H+ + NMN -> NAD+ + Diphosphate | cytosol | 2.7.7.18 | WP_055107334.1 | -
NAD kinase | ATP + NAD+ -> ADP + H+ + NADP+ | cytosol | 2.7.1.23 | WP_055105894.1 | -
NAD synthase (nh3) | ATP + Deamino-NAD+ + Ammonium -> AMP + H+ + NAD+ + Diphosphate | cytosol | 6.3.1.5 | WP_055105901.1 or WP_055106543.1 | -
Nicotinamidase | H2O + Nicotinamide -> Nicotinate + Ammonium | cytosol | 3.5.1.19 | WP_055105903.1 | -
Octanoate non-lipoylated apo domain ligase | ATP + H+ + Octanoate (n-C8:0) -> AMP + Octanoate (protein bound) + Diphosphate | cytosol | - | WP_055109092.1 | -
Phosphopantothenoylcysteine decarboxylase | N-((R)-4-Phosphopantothenoyl)-L-cysteine + H+ -> CO2 + Pantetheine 4'-phosphate | cytosol | 4.1.1.36 | WP_055107586.1 | -
Pantetheine-phosphate adenylyltransferase | ATP + H+ + Pantetheine 4'-phosphate -> Dephospho-CoA + Diphosphate | cytosol | 2.7.7.3 | WP_055108510.1 | -
Dephospho-CoA kinase | ATP + Dephospho-CoA -> ADP + CoA + H+ | cytosol | 2.7.1.24 | WP_055108790.1 | -
Ribosylnicotinamide kinase | ATP + N Ribosylnicotinamide C11H15N2O5 -> ADP + H+ + NMN | cytosol | 2.7.1.22 | WP_055109751.1 | -
(L-seryl)adenylate synthase | ATP + H+ + L-Serine <-> Diphosphate + L-seryl-AMP | cytosol | - | WP_055106384.1 or WP_083485036.1 | -
Tyrosine lyase | S-Adenosyl-L-methionine + NADPH + L-Tyrosine -> P-Cresol + 5'-Deoxyadenosine + Dehydroglycine + H+ + L-Methionine + NADP+ | cytosol | 4.1.99.19 | WP_055106569.1 | -

Genes: WP_055109093.1, WP_055106537.1, WP_055105200.1, WP_055105417.1, WP_055105415.1, WP_055105416.1, WP_055107006.1, WP_055106228.1, WP_055110082.1, WP_055107800.1, WP_055108031.1, WP_055106135.1, WP_055109045.1, WP_055105513.1, WP_055105664.1, WP_055105954.1, WP_055110011.1, WP_055109048.1, WP_055107724.1, WP_055108574.1, WP_083484990.1, WP_083485030.1, WP_055108009.1, WP_055105557.1, WP_055106471.1, WP_055106200.1, WP_055107766.1, WP_055107767.1, WP_055109295.1, WP_055110072.1, WP_074048696.1, WP_055107753.1, WP_055108995.1, WP_055108797.1, WP_055109049.1, WP_083485177.1, WP_055107411.1, WP_055109296.1, WP_055108790.1, WP_055107455.1, WP_055109035.1, WP_055108428.1, WP_055107694.1, WP_055110249.1, WP_055108416.1, WP_055106685.1, WP_055108297.1, WP_083484747.1, WP_055105564.1, WP_055106508.1, WP_055105569.1, WP_055105051.1, WP_055106528.1, WP_055109080.1, WP_055105139.1, WP_055108678.1, WP_055105885.1, WP_055110379.1, WP_055105567.1, WP_055109306.1, WP_055105160.1, WP_055105863.1, WP_055108886.1, WP_055105860.1, WP_055110228.1, WP_055108573.1, WP_083484943.1, WP_055105896.1, WP_055105576.1, WP_055105050.1, WP_055105049.1, WP_055107798.1, WP_055105663.1, WP_055105145.1, WP_055105984.1, WP_055105894.1, WP_055105901.1, WP_055106543.1, WP_055107334.1, WP_055105903.1, WP_055105411.1, WP_055109092.1, WP_055108988.1, WP_055107799.1, WP_083484829.1, WP_055105412.1, WP_055105565.1, WP_055107586.1, WP_055108721.1, WP_055108510.1, WP_055105409.1, WP_055107725.1, WP_055107723.1, WP_055109751.1, WP_055106384.1, WP_083485036.1, WP_055105568.1, WP_055106571.1, WP_055109305.1, WP_055106569.1, WP_055105566.1, WP_055108722.1